Phenylalanine, tyrosine and tryptophan biosynthesis in Bacteroides eggerthii
Subsystem of 28111.0 (lanl/friendlyNets), a genome-scale metabolic model of Bacteroides eggerthii. It holds 18 reactions and 16 genes.
The model file names no subsystems; reactions are grouped by the subsystem or pathway that their identifiers have in BiGG, VMH, KEGG or MetaCyc, so a group may be only a fragment of its pathway.

reaction | equation | compartment | EC | gene rule | PMID
ATP:shikimate 3-phosphotransferase | Shikimate + ATP -> 3-phosphoshikimate + ADP + H+ | cytosol | 2.7.1.71 | QRQ49123.1 | -
Phosphoenolpyruvate:3-phosphoshikimate 5-O-(1-carboxyvinyl)-transferase | Phosphoenolpyruvate + 3-phosphoshikimate <-> Phosphate + 5-O--1-Carboxyvinyl-3-phosphoshikimate | cytosol | 2.5.1.19 | QRQ48710.1 | -
5-O-(1-Carboxyvinyl)-3-phosphoshikimate phosphate-lyase (chorismate-forming) | 5-O--1-Carboxyvinyl-3-phosphoshikimate -> Phosphate + Chorismate | cytosol | 4.2.3.5 | QRQ49821.1 | -
Chorismate pyruvate-lyase (amino-accepting) | Chorismate + L-Glutamine -> Anthranilate + Pyruvate + L-Glutamate + H+ | cytosol | 4.1.3.27 | QRQ47834.1 and QRQ47835.1 | -
N-(5-Phospho-D-ribosyl)anthranilate:pyrophosphate phosphoribosyl-transferase | Anthranilate + PRPP -> PPi + H+ + N-5-phosphoribosyl-anthranilate | cytosol | 2.4.2.18 | QRQ47836.1 | -
N-(5-Phospho-beta-D-ribosyl)anthranilate ketol-isomerase | N-5-phosphoribosyl-anthranilate <-> 1-(2-carboxyphenylamino)-1-deoxyribulose 5-phosphate | cytosol | 5.3.1.24 | QRQ47838.1 | -
1-(2-Carboxyphenylamino)-1-deoxy-D-ribulose-5-phosphate carboxy-lyase(cyclizing) | H+ + 1-(2-carboxyphenylamino)-1-deoxyribulose 5-phosphate -> H2O + CO2 + Indoleglycerol phosphate | cytosol | 4.1.1.48 | QRQ47837.1 | -
(1S,2R)-1-C-(indol-3-yl)glycerol 3-phosphate D-glyceraldehyde-3-phosphate-lyase | Indoleglycerol phosphate <-> Glyceraldehyde3-phosphate + indol | cytosol | 4.1.2.8, 4.2.1.20 | QRQ47833.1 and QRQ47839.1 | -
L-serine hydro-lyase (adding indole; L-tryptophan-forming) | L-Serine + indol -> L-Tryptophan + H2O | cytosol | 4.2.1.122, 4.2.1.20 | QRQ47833.1 and QRQ47839.1 | -
Chorismate pyruvatemutase | Chorismate -> Prephenate | cytosol | 5.4.99.5 | QRQ49692.1 or QRQ49690.1 | -
Prephenate:NAD+ oxidoreductase(decarboxylating) | Prephenate + NAD -> p-hydroxyphenylpyruvate + NADH + CO2 | cytosol | 1.3.1.12 | QRQ49689.1 or QRQ48710.1 | -
Prephenate:NADP+ oxidoreductase(decarboxylating) | NADP + Prephenate -> NADPH + CO2 + p-hydroxyphenylpyruvate | cytosol | 1.3.1.13 | QRQ49689.1 | -
prephenate hydro-lyase (decarboxylating; phenylpyruvate-forming) | H+ + Prephenate -> Phenylpyruvate + H2O + CO2 | cytosol | 4.2.1.51, 4.2.1.91 | QRQ49690.1 or QRQ49692.1 | -
chorismate pyruvate-lyase (amino-accepting; anthranilate-forming) | NH3 + Chorismate -> H2O + Pyruvate + H+ + Anthranilate | cytosol | 4.1.3.27 | QRQ47834.1 and QRQ47835.1 | -
Shikimate:NADP+ 3-oxidoreductase | NADP + Shikimate <-> 3-Dehydroshikimate + NADPH + H+ | cytosol | 1.1.1.25, 1.1.1.282 | QRQ48589.1 | -
Phosphoenolpyruvate:D-erythrose-4-phosphate C-(1-carboxyvinyl)transferase (phosphate hydrolysing, 2-carboxy-2-oxoethyl-forming) | H2O + Phosphoenolpyruvate + D-Erythrose4-phosphate -> Phosphate + DAHP | cytosol | 2.5.1.54, 4.1.2.15 | QRQ49690.1 | -
2-Dehydro-3-deoxy-D-arabino-heptonate 7-phosphate phosphate-lyase (cyclyzing) | DAHP -> 5-Dehydroquinate + Phosphate | cytosol | 4.2.3.4 | QRQ48703.1 | -
3-Dehydroquinate hydro-lyase | 5-Dehydroquinate -> H2O + 3-Dehydroshikimate | cytosol | 4.2.1.10 | QRQ49372.1 | -

Genes: QRQ47833.1, QRQ47839.1, QRQ49123.1, QRQ49689.1, QRQ48710.1, QRQ48703.1, QRQ47834.1, QRQ47835.1, QRQ49692.1, QRQ49690.1, QRQ48589.1, QRQ49821.1, QRQ47838.1, QRQ47836.1, QRQ49372.1, QRQ47837.1